One subsystem of Lactobacillus parafarraginis F0439 (Tjmoutinho/Lactobacillus), a genome-scale metabolic model of Lentilactobacillus parafarraginis F0439: 10 reactions and 9 genes.
The model file names no subsystems; reactions are grouped by the subsystem or pathway that their identifiers have in BiGG, VMH, KEGG or MetaCyc, so a group may be only a fragment of its pathway.

reaction | equation | compartment | EC | gene rule | PMID
ATP:4-(Cytidine 5'-diphospho)-2-C-methyl-D-erythritol 2-phosphotransferase | ATP + 4--cytidine5-diphospho-2-C-methyl-D-erythritol ⇌ ADP + H+ + 2-phospho-4--cytidine5-diphospho-2-C-methyl-D-erythritol | cytosol | 2.7.1.148 | 797515_._3_._peg_._260 | -
ATP:(R)-mevalonate 5-phosphotransferase | ATP + Mevalonic acid ⇌ ADP + H+ + 5-phosphomevalonate | cytosol | 2.7.1.36 | 797515_._3_._peg_._2378 or 797515_._3_._peg_._1935 | -
ATP:(R)-5-phosphomevalonate phosphotransferase | ATP + H+ + 5-phosphomevalonate ⇌ ADP + 5-diphosphomevalonate | cytosol | 2.7.4.2 | 797515_._3_._peg_._2380 | -
ATP:(R)-5-diphosphomevalonate carboxy-lyase (adding ATP; isopentenyl-diphosphate-forming) | ATP + 5-diphosphomevalonate → ADP + Phosphate + CO2 + Isopentenyldiphosphate | cytosol | 4.1.1.33 | 797515_._3_._peg_._2379 | -
Isopentenyl-diphosphate delta3-delta2-isomerase | Isopentenyldiphosphate ⇌ DMAPP | cytosol | 5.3.3.2 | 797515_._3_._peg_._2381 | -
Dimethylallyl-diphosphate:isopentenyl-diphosphate | Isopentenyldiphosphate + DMAPP → PPi + H+ + Geranyldiphosphate | cytosol | 2.5.1.1 | 797515_._3_._peg_._2293 | -
Geranyl-diphosphate:isopentenyl-diphosphate geranyltrans-transferase | Isopentenyldiphosphate + Geranyldiphosphate → PPi + H+ + Farnesyldiphosphate | cytosol | 2.5.1.10 | 797515_._3_._peg_._2293 or 797515_._3_._peg_._2293 | -
Undecaprenyl diphosphate synthase | 8 Isopentenyldiphosphate + Farnesyldiphosphate ⇌ 8 PPi + 8 H+ + Bactoprenyl diphosphate | cytosol | 2.5.1.31 | 797515_._3_._peg_._2479 | -
(2E,6E)-farnesyl-diphosphate:isopentenyl-diphosphate farnesyltranstransferase (adding 3 isopentenyl units) | 3 Isopentenyldiphosphate + Farnesyldiphosphate → 3 PPi + 3 H+ + all-trans-Hexaprenyl diphosphate | cytosol | 2.5.1.83 | - | -
(R)-Mevalonate:NAD+ oxidoreductase (CoA-acetylating) | 2 NAD + CoA + Mevalonic acid ⇌ 2 NADH + 2 H+ + HMG-CoA | cytosol | 1.1.1.88 | 797515_._3_._peg_._249 | -

Subsystem: Terpenoid backbone biosynthesis